One subsystem of Path2Models BMID000000141549, a genome-scale metabolic model of Aquifex aeolicus (strain VF5): 2 reactions and 4 genes.
The model assigns no subsystems; reactions are grouped by the KEGG pathway of their KEGG reaction, so a group may be only a fragment of its pathway. Arrows are two-way because the pipeline did not curate directions.

1. L-Phenylalanine:2-oxoglutarate aminotransferase, EC 2.6.1.1, 2.6.1.24, 2.6.1.42, 2.6.1.5, 2.6.1.57, 2.6.1.58, 2.6.1.60, 2.6.1.7, 2.6.1.9
   2-oxoglutarate + L-phenylalanine <=> keto-phenylpyruvate + L-glutamate  (intracellular)
   Genes: aq_2084 or aq_1969 or MetaCyc_GJBH_1411_MONOMER or MetaCyc_GJBH_206_MONOMER

2. L-phenylalanine:pyruvate aminotransferase, EC 2.6.1.58
   pyruvate + L-phenylalanine <=> keto-phenylpyruvate + L-alanine zwitterion  (intracellular)
   Genes: aq_1969 or aq_2084

Subsystem: Tropane, piperidine and pyridine alkaloid biosynthesis